Pathway: DNA replication - Acidovorax carolinensis NA3
KEGG pathway acin03030
Organism: Acidovorax carolinensis NA3 (Prokaryotes > Bacteria > Betaproteobacteria > Acidovorax)
Projected from a reference pathway through KEGG orthologs, so not all of it need apply to this organism.
Class: Genetic Information Processing > Replication and repair

A complex network of interacting proteins and enzymes is required for DNA replication. Generally, DNA replication follows a multistep enzymatic pathway. At the DNA replication fork, a DNA helicase (DnaB or MCM complex) precedes the DNA synthetic machinery and unwinds the duplex parental DNA in cooperation with the SSB or RPA. On the leading strand, replication occurs continuously in a 5 to 3 direction, whereas on the lagging strand, DNA replication occurs discontinuously by synthesis and joining of short Okazaki fragments. In prokaryotes, the leading strand replication apparatus consists of a DNA polymerase (pol III core), a sliding clamp (beta), and a clamp loader (gamma delta complex). The DNA primase (DnaG) is needed to form RNA primers. Normally, during replication of the lagging-strand DNA template, an RNA primer is removed either by an RNase H or by the 5 to 3 exonuclease activity of DNA pol I, and the DNA ligase joins the Okazaki fragments. In eukaryotes, three DNA polymerases (alpha, delta, and epsilon) have been identified. DNA primase forms a permanent complex with DNA polymerase alpha. PCNA and RFC function as a clamp and a clamp loader. FEN 1 and RNase H1 remove the RNA from the Okazaki fragments and DNA ligase I joins the DNA.

## Genes
* CBP34_09910: DNA polymerase III subunit epsilon [K02342; EC 2.7.7.7]
* CBP34_00065: DNA polymerase III subunit epsilon [K02342; EC 2.7.7.7]
* CBP34_16515: DNA polymerase III subunit epsilon [K02342; EC 2.7.7.7]
* CBP34_12635: DNA polymerase III subunit gamma/tau [K02343; EC 2.7.7.7]
* CBP34_18180: DNA polymerase III subunit delta [K02340; EC 2.7.7.7]
* CBP34_08960: DNA polymerase III subunit chi [K02339; EC 2.7.7.7]
* CBP34_00010: DNA polymerase III subunit beta [K02338; EC 2.7.7.7]
* CBP34_14150: replicative DNA helicase [K02314; EC 5.6.2.3]
* CBP34_12320: single-stranded DNA-binding protein [K03111]
* CBP34_03375: ribonuclease H [K03469; EC 3.1.26.4]
* CBP34_12590: ribonuclease HI [K03469; EC 3.1.26.4]
* CBP34_12840: ribonuclease HII [K03470; EC 3.1.26.4]
* CBP34_14595: DNA polymerase I [K02335; EC 2.7.7.7]
* ligA (CBP34_09135): DNA ligase (NAD(+)) LigA [K01972; EC 6.5.1.2]
